One subsystem of Parabacteroides distasonis ATCC 8503 (medlocklab/iterative_pfba), a genome-scale metabolic model of Parabacteroides distasonis ATCC 8503: 11 reactions and 13 genes.
The model file names no subsystems; reactions are grouped by the subsystem or pathway that their identifiers have in BiGG, VMH, KEGG or MetaCyc, so a group may be only a fragment of its pathway.

1. ATP:D-fructose-1-phosphate 6-phosphotransferase, EC 2.7.1.56
   ATP + D-fructose-1-phosphate <-> ADP + H+ + D-fructose-1,6-bisphosphate  (cytosol)
   Genes: 435591_._13_._peg_._1656

2. D-Fructose 1-phosphate D-glyceraldehyde-3-phosphate-lyase, EC 4.1.2.13
   D-fructose-1-phosphate <-> Glycerone-phosphate + D-Glyceraldehyde  (cytosol)
   Genes: 435591_._13_._peg_._1930

3. L-Rhamnulose-1-phosphate lactaldehyde-lyase, EC 4.1.2.19
   L-Rhamnulose 1-phosphate <-> Glycerone-phosphate + L-Lactaldehyde  (cytosol)
   Genes: 435591_._13_._peg_._1303

4. ATP:D-glyceraldehyde 3-phosphotransferase, EC 2.7.1.28
   ATP + D-Glyceraldehyde <-> ADP + H+ + Glyceraldehyde3-phosphate  (cytosol)
   Genes: 435591_._13_._peg_._3083

5. GDP-L-fucose:NADP+ 4-oxidoreductase (3,5-epimerizing), EC 1.1.1.271
   NADP + GDP-L-fucose <-> NADPH + H+ + GDP-4-dehydro-D-rhamnose  (cytosol)
   Genes: 435591_._13_._peg_._2186 or 435591_._13_._peg_._637

6. D-Glucitol:NAD+ 2-oxidoreductase, EC 1.1.1.124, 1.1.1.138, 1.1.1.14
   NAD + Sorbitol <-> NADH + H+ + D-Fructose  (cytosol)
   Genes: 435591_._13_._peg_._1567

7. L-Rhamnose ketol-isomerase, EC 5.3.1.14
   L-Rhamnose <-> L-Rhamnulose  (cytosol)
   Genes: 435591_._13_._peg_._1305 or 435591_._13_._peg_._1305

8. ATP:L-rhamnulose 1-phosphotransferase, EC 2.7.1.5
   ATP + L-Rhamnulose <-> ADP + H+ + L-Rhamnulose 1-phosphate  (cytosol)
   Genes: 435591_._13_._peg_._1306

9. D-Mannose 6-phosphate 1,6-phosphomutase, EC 5.4.2.8
   D-mannose-6-phosphate <-> D-Mannose1-phosphate  (cytosol)
   Genes: 435591_._13_._peg_._1683

10. GTP:alpha-D-mannose-1-phosphate guanylyltransferase, EC 2.7.7.13
   GTP + D-Mannose1-phosphate <-> PPi + GDP-mannose  (cytosol)
   Genes: 435591_._13_._peg_._3267 or 435591_._13_._peg_._3267

11. GDP-mannose 4,6-hydro-lyase (GDP-4-dehydro-6-deoxy-D-mannose-forming), EC 4.2.1.47
   GDP-mannose -> H2O + GDP-4-dehydro-D-rhamnose  (cytosol)
   Genes: 435591_._13_._peg_._2187 or 435591_._13_._peg_._638

Subsystem: Fructose and mannose metabolism